ecModel (SysBioChalmers/EnzymeConstrained_humanModels): Fatty acid activation (endoplasmic reticular) (part 4 of 4)
Organism: Homo sapiens
656 reactions and 6 genes.

- 0.0095785 prot_P33121 [extracellular] + pmet_HMR_2987 [endoplasmic reticulum] → (6Z,9Z,12Z,15Z,18Z,21Z)-tetracosahexaenoyl-CoA [endoplasmic reticulum] + AMP [endoplasmic reticulum] + PPi [endoplasmic reticulum]. (No4), encoded by ACSL1.
- 0.0095785 prot_Q9ULC5 [extracellular] + pmet_HMR_2987 [endoplasmic reticulum] → (6Z,9Z,12Z,15Z,18Z,21Z)-tetracosahexaenoyl-CoA [endoplasmic reticulum] + AMP [endoplasmic reticulum] + PPi [endoplasmic reticulum]. (No5), encoded by ACSL5.
- (4Z,7Z,10Z,13Z,16Z,19Z)-docosahexaenoyl-CoA + AMP + PPi → pmet_HMR_2988 in the endoplasmic reticulum. (arm), encoded by ACSL4 or ACSL3 or SLC27A2 or ACSL1 or ACSL5.
- 0.00023148 prot_O60488 [extracellular] + pmet_HMR_2988 [endoplasmic reticulum] → ATP [endoplasmic reticulum] + CoA [endoplasmic reticulum] + DHA [endoplasmic reticulum]. (No1), encoded by ACSL4.
- ATP + CoA + DHA → pmet_HMR_2988_REV in the endoplasmic reticulum. (reversible) (arm), encoded by ACSL4 or ACSL3 or SLC27A2 or ACSL1 or ACSL5.
- 0.0095785 prot_O60488 [extracellular] + pmet_HMR_2988_REV [endoplasmic reticulum] → (4Z,7Z,10Z,13Z,16Z,19Z)-docosahexaenoyl-CoA [endoplasmic reticulum] + AMP [endoplasmic reticulum] + PPi [endoplasmic reticulum]. (reversible) (No1), encoded by ACSL4.
- 0.0095785 prot_O95573 [extracellular] + pmet_HMR_2988_REV [endoplasmic reticulum] → (4Z,7Z,10Z,13Z,16Z,19Z)-docosahexaenoyl-CoA [endoplasmic reticulum] + AMP [endoplasmic reticulum] + PPi [endoplasmic reticulum]. (reversible) (No2), encoded by ACSL3.
- 0.0095785 prot_O14975 [extracellular] + pmet_HMR_2988_REV [endoplasmic reticulum] → (4Z,7Z,10Z,13Z,16Z,19Z)-docosahexaenoyl-CoA [endoplasmic reticulum] + AMP [endoplasmic reticulum] + PPi [endoplasmic reticulum]. (reversible) (No3), encoded by SLC27A2.
- 0.0095785 prot_P33121 [extracellular] + pmet_HMR_2988_REV [endoplasmic reticulum] → (4Z,7Z,10Z,13Z,16Z,19Z)-docosahexaenoyl-CoA [endoplasmic reticulum] + AMP [endoplasmic reticulum] + PPi [endoplasmic reticulum]. (reversible) (No4), encoded by ACSL1.
- 0.0095785 prot_Q9ULC5 [extracellular] + pmet_HMR_2988_REV [endoplasmic reticulum] → (4Z,7Z,10Z,13Z,16Z,19Z)-docosahexaenoyl-CoA [endoplasmic reticulum] + AMP [endoplasmic reticulum] + PPi [endoplasmic reticulum]. (reversible) (No5), encoded by ACSL5.
- 0.00023148 prot_O95573 [extracellular] + pmet_HMR_2988 [endoplasmic reticulum] → ATP [endoplasmic reticulum] + CoA [endoplasmic reticulum] + DHA [endoplasmic reticulum]. (No2), encoded by ACSL3.
- 0.00023148 prot_O14975 [extracellular] + pmet_HMR_2988 [endoplasmic reticulum] → ATP [endoplasmic reticulum] + CoA [endoplasmic reticulum] + DHA [endoplasmic reticulum]. (No3), encoded by SLC27A2.
- 0.00023148 prot_P33121 [extracellular] + pmet_HMR_2988 [endoplasmic reticulum] → ATP [endoplasmic reticulum] + CoA [endoplasmic reticulum] + DHA [endoplasmic reticulum]. (No4), encoded by ACSL1.
- 0.00023148 prot_Q9ULC5 [extracellular] + pmet_HMR_2988 [endoplasmic reticulum] → ATP [endoplasmic reticulum] + CoA [endoplasmic reticulum] + DHA [endoplasmic reticulum]. (No5), encoded by ACSL5.
- (11Z,14Z,17Z)-eicosatrienoic acid + ATP + CoA → pmet_HMR_2989 in the endoplasmic reticulum. (arm), encoded by ACSL4 or ACSL3 or SLC27A2 or ACSL1 or ACSL5.
- 0.0095785 prot_O60488 [extracellular] + pmet_HMR_2989 [endoplasmic reticulum] → (11Z,14Z,17Z)-eicosatrienoyl-CoA [endoplasmic reticulum] + AMP [endoplasmic reticulum] + PPi [endoplasmic reticulum]. (No1), encoded by ACSL4.
- (11Z,14Z,17Z)-eicosatrienoyl-CoA + AMP + PPi → pmet_HMR_2989_REV in the endoplasmic reticulum. (reversible) (arm), encoded by ACSL4 or ACSL3 or SLC27A2 or ACSL1 or ACSL5.
- 0.00023148 prot_O60488 [extracellular] + pmet_HMR_2989_REV [endoplasmic reticulum] → (11Z,14Z,17Z)-eicosatrienoic acid [endoplasmic reticulum] + ATP [endoplasmic reticulum] + CoA [endoplasmic reticulum]. (reversible) (No1), encoded by ACSL4.
- 0.00023148 prot_O95573 [extracellular] + pmet_HMR_2989_REV [endoplasmic reticulum] → (11Z,14Z,17Z)-eicosatrienoic acid [endoplasmic reticulum] + ATP [endoplasmic reticulum] + CoA [endoplasmic reticulum]. (reversible) (No2), encoded by ACSL3.
- 0.00023148 prot_O14975 [extracellular] + pmet_HMR_2989_REV [endoplasmic reticulum] → (11Z,14Z,17Z)-eicosatrienoic acid [endoplasmic reticulum] + ATP [endoplasmic reticulum] + CoA [endoplasmic reticulum]. (reversible) (No3), encoded by SLC27A2.
- 0.00023148 prot_P33121 [extracellular] + pmet_HMR_2989_REV [endoplasmic reticulum] → (11Z,14Z,17Z)-eicosatrienoic acid [endoplasmic reticulum] + ATP [endoplasmic reticulum] + CoA [endoplasmic reticulum]. (reversible) (No4), encoded by ACSL1.
- 0.00023148 prot_Q9ULC5 [extracellular] + pmet_HMR_2989_REV [endoplasmic reticulum] → (11Z,14Z,17Z)-eicosatrienoic acid [endoplasmic reticulum] + ATP [endoplasmic reticulum] + CoA [endoplasmic reticulum]. (reversible) (No5), encoded by ACSL5.
- 0.0095785 prot_O95573 [extracellular] + pmet_HMR_2989 [endoplasmic reticulum] → (11Z,14Z,17Z)-eicosatrienoyl-CoA [endoplasmic reticulum] + AMP [endoplasmic reticulum] + PPi [endoplasmic reticulum]. (No2), encoded by ACSL3.
- 0.0095785 prot_O14975 [extracellular] + pmet_HMR_2989 [endoplasmic reticulum] → (11Z,14Z,17Z)-eicosatrienoyl-CoA [endoplasmic reticulum] + AMP [endoplasmic reticulum] + PPi [endoplasmic reticulum]. (No3), encoded by SLC27A2.
- 0.0095785 prot_P33121 [extracellular] + pmet_HMR_2989 [endoplasmic reticulum] → (11Z,14Z,17Z)-eicosatrienoyl-CoA [endoplasmic reticulum] + AMP [endoplasmic reticulum] + PPi [endoplasmic reticulum]. (No4), encoded by ACSL1.
- 0.0095785 prot_Q9ULC5 [extracellular] + pmet_HMR_2989 [endoplasmic reticulum] → (11Z,14Z,17Z)-eicosatrienoyl-CoA [endoplasmic reticulum] + AMP [endoplasmic reticulum] + PPi [endoplasmic reticulum]. (No5), encoded by ACSL5.
- 13,16,19-docosatrienoic acid + ATP + CoA → pmet_HMR_2990 in the endoplasmic reticulum. (arm), encoded by ACSL4 or ACSL3 or SLC27A2 or ACSL1 or ACSL5.
- 0.0095785 prot_O60488 [extracellular] + pmet_HMR_2990 [endoplasmic reticulum] → 13,16,19-docosatrienoyl-CoA [endoplasmic reticulum] + AMP [endoplasmic reticulum] + PPi [endoplasmic reticulum]. (No1), encoded by ACSL4.
- 13,16,19-docosatrienoyl-CoA + AMP + PPi → pmet_HMR_2990_REV in the endoplasmic reticulum. (reversible) (arm), encoded by ACSL4 or ACSL3 or SLC27A2 or ACSL1 or ACSL5.
- 0.00023148 prot_O60488 [extracellular] + pmet_HMR_2990_REV [endoplasmic reticulum] → 13,16,19-docosatrienoic acid [endoplasmic reticulum] + ATP [endoplasmic reticulum] + CoA [endoplasmic reticulum]. (reversible) (No1), encoded by ACSL4.
- 0.00023148 prot_O95573 [extracellular] + pmet_HMR_2990_REV [endoplasmic reticulum] → 13,16,19-docosatrienoic acid [endoplasmic reticulum] + ATP [endoplasmic reticulum] + CoA [endoplasmic reticulum]. (reversible) (No2), encoded by ACSL3.
- 0.00023148 prot_O14975 [extracellular] + pmet_HMR_2990_REV [endoplasmic reticulum] → 13,16,19-docosatrienoic acid [endoplasmic reticulum] + ATP [endoplasmic reticulum] + CoA [endoplasmic reticulum]. (reversible) (No3), encoded by SLC27A2.
- 0.00023148 prot_P33121 [extracellular] + pmet_HMR_2990_REV [endoplasmic reticulum] → 13,16,19-docosatrienoic acid [endoplasmic reticulum] + ATP [endoplasmic reticulum] + CoA [endoplasmic reticulum]. (reversible) (No4), encoded by ACSL1.
- 0.00023148 prot_Q9ULC5 [extracellular] + pmet_HMR_2990_REV [endoplasmic reticulum] → 13,16,19-docosatrienoic acid [endoplasmic reticulum] + ATP [endoplasmic reticulum] + CoA [endoplasmic reticulum]. (reversible) (No5), encoded by ACSL5.
- 0.0095785 prot_O95573 [extracellular] + pmet_HMR_2990 [endoplasmic reticulum] → 13,16,19-docosatrienoyl-CoA [endoplasmic reticulum] + AMP [endoplasmic reticulum] + PPi [endoplasmic reticulum]. (No2), encoded by ACSL3.
- 0.0095785 prot_O14975 [extracellular] + pmet_HMR_2990 [endoplasmic reticulum] → 13,16,19-docosatrienoyl-CoA [endoplasmic reticulum] + AMP [endoplasmic reticulum] + PPi [endoplasmic reticulum]. (No3), encoded by SLC27A2.
- 0.0095785 prot_P33121 [extracellular] + pmet_HMR_2990 [endoplasmic reticulum] → 13,16,19-docosatrienoyl-CoA [endoplasmic reticulum] + AMP [endoplasmic reticulum] + PPi [endoplasmic reticulum]. (No4), encoded by ACSL1.
- 0.0095785 prot_Q9ULC5 [extracellular] + pmet_HMR_2990 [endoplasmic reticulum] → 13,16,19-docosatrienoyl-CoA [endoplasmic reticulum] + AMP [endoplasmic reticulum] + PPi [endoplasmic reticulum]. (No5), encoded by ACSL5.
- AMP + linoleoyl-CoA + PPi → pmet_HMR_2991 in the endoplasmic reticulum. (arm), encoded by ACSL4 or ACSL3 or SLC27A2 or ACSL1 or ACSL5.
- 0.00023148 prot_O60488 [extracellular] + pmet_HMR_2991 [endoplasmic reticulum] → ATP [endoplasmic reticulum] + CoA [endoplasmic reticulum] + linoleate [endoplasmic reticulum]. (No1), encoded by ACSL4.
- ATP + CoA + linoleate → pmet_HMR_2991_REV in the endoplasmic reticulum. (reversible) (arm), encoded by ACSL4 or ACSL3 or SLC27A2 or ACSL1 or ACSL5.
- 0.0095785 prot_O60488 [extracellular] + pmet_HMR_2991_REV [endoplasmic reticulum] → AMP [endoplasmic reticulum] + linoleoyl-CoA [endoplasmic reticulum] + PPi [endoplasmic reticulum]. (reversible) (No1), encoded by ACSL4.
- 0.0095785 prot_O95573 [extracellular] + pmet_HMR_2991_REV [endoplasmic reticulum] → AMP [endoplasmic reticulum] + linoleoyl-CoA [endoplasmic reticulum] + PPi [endoplasmic reticulum]. (reversible) (No2), encoded by ACSL3.
- 0.0095785 prot_O14975 [extracellular] + pmet_HMR_2991_REV [endoplasmic reticulum] → AMP [endoplasmic reticulum] + linoleoyl-CoA [endoplasmic reticulum] + PPi [endoplasmic reticulum]. (reversible) (No3), encoded by SLC27A2.
- 0.0095785 prot_P33121 [extracellular] + pmet_HMR_2991_REV [endoplasmic reticulum] → AMP [endoplasmic reticulum] + linoleoyl-CoA [endoplasmic reticulum] + PPi [endoplasmic reticulum]. (reversible) (No4), encoded by ACSL1.
- 0.0095785 prot_Q9ULC5 [extracellular] + pmet_HMR_2991_REV [endoplasmic reticulum] → AMP [endoplasmic reticulum] + linoleoyl-CoA [endoplasmic reticulum] + PPi [endoplasmic reticulum]. (reversible) (No5), encoded by ACSL5.
- 0.00023148 prot_O95573 [extracellular] + pmet_HMR_2991 [endoplasmic reticulum] → ATP [endoplasmic reticulum] + CoA [endoplasmic reticulum] + linoleate [endoplasmic reticulum]. (No2), encoded by ACSL3.
- 0.00023148 prot_O14975 [extracellular] + pmet_HMR_2991 [endoplasmic reticulum] → ATP [endoplasmic reticulum] + CoA [endoplasmic reticulum] + linoleate [endoplasmic reticulum]. (No3), encoded by SLC27A2.
- 0.00023148 prot_P33121 [extracellular] + pmet_HMR_2991 [endoplasmic reticulum] → ATP [endoplasmic reticulum] + CoA [endoplasmic reticulum] + linoleate [endoplasmic reticulum]. (No4), encoded by ACSL1.
- 0.00023148 prot_Q9ULC5 [extracellular] + pmet_HMR_2991 [endoplasmic reticulum] → ATP [endoplasmic reticulum] + CoA [endoplasmic reticulum] + linoleate [endoplasmic reticulum]. (No5), encoded by ACSL5.
- AMP + gamma-linolenoyl-CoA + PPi → pmet_HMR_2992 in the endoplasmic reticulum. (arm), encoded by ACSL4 or ACSL3 or SLC27A2 or ACSL1 or ACSL5.
- 0.00023148 prot_O60488 [extracellular] + pmet_HMR_2992 [endoplasmic reticulum] → ATP [endoplasmic reticulum] + CoA [endoplasmic reticulum] + gamma-linolenate [endoplasmic reticulum]. (No1), encoded by ACSL4.
- ATP + CoA + gamma-linolenate → pmet_HMR_2992_REV in the endoplasmic reticulum. (reversible) (arm), encoded by ACSL4 or ACSL3 or SLC27A2 or ACSL1 or ACSL5.
- 0.0095785 prot_O60488 [extracellular] + pmet_HMR_2992_REV [endoplasmic reticulum] → AMP [endoplasmic reticulum] + gamma-linolenoyl-CoA [endoplasmic reticulum] + PPi [endoplasmic reticulum]. (reversible) (No1), encoded by ACSL4.
- 0.0095785 prot_O95573 [extracellular] + pmet_HMR_2992_REV [endoplasmic reticulum] → AMP [endoplasmic reticulum] + gamma-linolenoyl-CoA [endoplasmic reticulum] + PPi [endoplasmic reticulum]. (reversible) (No2), encoded by ACSL3.
- 0.0095785 prot_O14975 [extracellular] + pmet_HMR_2992_REV [endoplasmic reticulum] → AMP [endoplasmic reticulum] + gamma-linolenoyl-CoA [endoplasmic reticulum] + PPi [endoplasmic reticulum]. (reversible) (No3), encoded by SLC27A2.
- 0.0095785 prot_P33121 [extracellular] + pmet_HMR_2992_REV [endoplasmic reticulum] → AMP [endoplasmic reticulum] + gamma-linolenoyl-CoA [endoplasmic reticulum] + PPi [endoplasmic reticulum]. (reversible) (No4), encoded by ACSL1.
- 0.0095785 prot_Q9ULC5 [extracellular] + pmet_HMR_2992_REV [endoplasmic reticulum] → AMP [endoplasmic reticulum] + gamma-linolenoyl-CoA [endoplasmic reticulum] + PPi [endoplasmic reticulum]. (reversible) (No5), encoded by ACSL5.
- 0.00023148 prot_O95573 [extracellular] + pmet_HMR_2992 [endoplasmic reticulum] → ATP [endoplasmic reticulum] + CoA [endoplasmic reticulum] + gamma-linolenate [endoplasmic reticulum]. (No2), encoded by ACSL3.
- 0.00023148 prot_O14975 [extracellular] + pmet_HMR_2992 [endoplasmic reticulum] → ATP [endoplasmic reticulum] + CoA [endoplasmic reticulum] + gamma-linolenate [endoplasmic reticulum]. (No3), encoded by SLC27A2.
- 0.00023148 prot_P33121 [extracellular] + pmet_HMR_2992 [endoplasmic reticulum] → ATP [endoplasmic reticulum] + CoA [endoplasmic reticulum] + gamma-linolenate [endoplasmic reticulum]. (No4), encoded by ACSL1.
- 0.00023148 prot_Q9ULC5 [extracellular] + pmet_HMR_2992 [endoplasmic reticulum] → ATP [endoplasmic reticulum] + CoA [endoplasmic reticulum] + gamma-linolenate [endoplasmic reticulum]. (No5), encoded by ACSL5.
- AMP + dihomo-gamma-linolenoyl-CoA + PPi → pmet_HMR_2994 in the endoplasmic reticulum. (arm), encoded by ACSL4 or ACSL3 or SLC27A2 or ACSL1 or ACSL5.
- 0.00023148 prot_O60488 [extracellular] + pmet_HMR_2994 [endoplasmic reticulum] → ATP [endoplasmic reticulum] + CoA [endoplasmic reticulum] + dihomo-gamma-linolenate [endoplasmic reticulum]. (No1), encoded by ACSL4.
- ATP + CoA + dihomo-gamma-linolenate → pmet_HMR_2994_REV in the endoplasmic reticulum. (reversible) (arm), encoded by ACSL4 or ACSL3 or SLC27A2 or ACSL1 or ACSL5.
- 0.0095785 prot_O60488 [extracellular] + pmet_HMR_2994_REV [endoplasmic reticulum] → AMP [endoplasmic reticulum] + dihomo-gamma-linolenoyl-CoA [endoplasmic reticulum] + PPi [endoplasmic reticulum]. (reversible) (No1), encoded by ACSL4.
- 0.0095785 prot_O95573 [extracellular] + pmet_HMR_2994_REV [endoplasmic reticulum] → AMP [endoplasmic reticulum] + dihomo-gamma-linolenoyl-CoA [endoplasmic reticulum] + PPi [endoplasmic reticulum]. (reversible) (No2), encoded by ACSL3.
- 0.0095785 prot_O14975 [extracellular] + pmet_HMR_2994_REV [endoplasmic reticulum] → AMP [endoplasmic reticulum] + dihomo-gamma-linolenoyl-CoA [endoplasmic reticulum] + PPi [endoplasmic reticulum]. (reversible) (No3), encoded by SLC27A2.
- 0.0095785 prot_P33121 [extracellular] + pmet_HMR_2994_REV [endoplasmic reticulum] → AMP [endoplasmic reticulum] + dihomo-gamma-linolenoyl-CoA [endoplasmic reticulum] + PPi [endoplasmic reticulum]. (reversible) (No4), encoded by ACSL1.
- 0.0095785 prot_Q9ULC5 [extracellular] + pmet_HMR_2994_REV [endoplasmic reticulum] → AMP [endoplasmic reticulum] + dihomo-gamma-linolenoyl-CoA [endoplasmic reticulum] + PPi [endoplasmic reticulum]. (reversible) (No5), encoded by ACSL5.
- 0.00023148 prot_O95573 [extracellular] + pmet_HMR_2994 [endoplasmic reticulum] → ATP [endoplasmic reticulum] + CoA [endoplasmic reticulum] + dihomo-gamma-linolenate [endoplasmic reticulum]. (No2), encoded by ACSL3.
- 0.00023148 prot_O14975 [extracellular] + pmet_HMR_2994 [endoplasmic reticulum] → ATP [endoplasmic reticulum] + CoA [endoplasmic reticulum] + dihomo-gamma-linolenate [endoplasmic reticulum]. (No3), encoded by SLC27A2.
- 0.00023148 prot_P33121 [extracellular] + pmet_HMR_2994 [endoplasmic reticulum] → ATP [endoplasmic reticulum] + CoA [endoplasmic reticulum] + dihomo-gamma-linolenate [endoplasmic reticulum]. (No4), encoded by ACSL1.
- 0.00023148 prot_Q9ULC5 [extracellular] + pmet_HMR_2994 [endoplasmic reticulum] → ATP [endoplasmic reticulum] + CoA [endoplasmic reticulum] + dihomo-gamma-linolenate [endoplasmic reticulum]. (No5), encoded by ACSL5.
- AMP + arachidonyl-CoA + PPi → pmet_HMR_2996 in the endoplasmic reticulum. (arm), encoded by ACSL4 or ACSL3 or SLC27A2 or ACSL1 or ACSL5.
- 0.00023148 prot_O60488 [extracellular] + pmet_HMR_2996 [endoplasmic reticulum] → arachidonate [endoplasmic reticulum] + ATP [endoplasmic reticulum] + CoA [endoplasmic reticulum]. (No1), encoded by ACSL4.
- arachidonate + ATP + CoA → pmet_HMR_2996_REV in the endoplasmic reticulum. (reversible) (arm), encoded by ACSL4 or ACSL3 or SLC27A2 or ACSL1 or ACSL5.
- 0.0095785 prot_O60488 [extracellular] + pmet_HMR_2996_REV [endoplasmic reticulum] → AMP [endoplasmic reticulum] + arachidonyl-CoA [endoplasmic reticulum] + PPi [endoplasmic reticulum]. (reversible) (No1), encoded by ACSL4.
- 0.0095785 prot_O95573 [extracellular] + pmet_HMR_2996_REV [endoplasmic reticulum] → AMP [endoplasmic reticulum] + arachidonyl-CoA [endoplasmic reticulum] + PPi [endoplasmic reticulum]. (reversible) (No2), encoded by ACSL3.
- 0.0095785 prot_O14975 [extracellular] + pmet_HMR_2996_REV [endoplasmic reticulum] → AMP [endoplasmic reticulum] + arachidonyl-CoA [endoplasmic reticulum] + PPi [endoplasmic reticulum]. (reversible) (No3), encoded by SLC27A2.
- 0.0095785 prot_P33121 [extracellular] + pmet_HMR_2996_REV [endoplasmic reticulum] → AMP [endoplasmic reticulum] + arachidonyl-CoA [endoplasmic reticulum] + PPi [endoplasmic reticulum]. (reversible) (No4), encoded by ACSL1.
- 0.0095785 prot_Q9ULC5 [extracellular] + pmet_HMR_2996_REV [endoplasmic reticulum] → AMP [endoplasmic reticulum] + arachidonyl-CoA [endoplasmic reticulum] + PPi [endoplasmic reticulum]. (reversible) (No5), encoded by ACSL5.
- 0.00023148 prot_O95573 [extracellular] + pmet_HMR_2996 [endoplasmic reticulum] → arachidonate [endoplasmic reticulum] + ATP [endoplasmic reticulum] + CoA [endoplasmic reticulum]. (No2), encoded by ACSL3.
- 0.00023148 prot_O14975 [extracellular] + pmet_HMR_2996 [endoplasmic reticulum] → arachidonate [endoplasmic reticulum] + ATP [endoplasmic reticulum] + CoA [endoplasmic reticulum]. (No3), encoded by SLC27A2.
- 0.00023148 prot_P33121 [extracellular] + pmet_HMR_2996 [endoplasmic reticulum] → arachidonate [endoplasmic reticulum] + ATP [endoplasmic reticulum] + CoA [endoplasmic reticulum]. (No4), encoded by ACSL1.
- 0.00023148 prot_Q9ULC5 [extracellular] + pmet_HMR_2996 [endoplasmic reticulum] → arachidonate [endoplasmic reticulum] + ATP [endoplasmic reticulum] + CoA [endoplasmic reticulum]. (No5), encoded by ACSL5.
- (7Z,10Z,13Z,16Z)-docosatetraenoyl-CoA + AMP + PPi → pmet_HMR_2998 in the endoplasmic reticulum. (arm), encoded by ACSL4 or ACSL3 or SLC27A2 or ACSL1 or ACSL5.
- 0.00023148 prot_O60488 [extracellular] + pmet_HMR_2998 [endoplasmic reticulum] → adrenic acid [endoplasmic reticulum] + ATP [endoplasmic reticulum] + CoA [endoplasmic reticulum]. (No1), encoded by ACSL4.
- adrenic acid + ATP + CoA → pmet_HMR_2998_REV in the endoplasmic reticulum. (reversible) (arm), encoded by ACSL4 or ACSL3 or SLC27A2 or ACSL1 or ACSL5.
- 0.0095785 prot_O60488 [extracellular] + pmet_HMR_2998_REV [endoplasmic reticulum] → (7Z,10Z,13Z,16Z)-docosatetraenoyl-CoA [endoplasmic reticulum] + AMP [endoplasmic reticulum] + PPi [endoplasmic reticulum]. (reversible) (No1), encoded by ACSL4.
- 0.0095785 prot_O95573 [extracellular] + pmet_HMR_2998_REV [endoplasmic reticulum] → (7Z,10Z,13Z,16Z)-docosatetraenoyl-CoA [endoplasmic reticulum] + AMP [endoplasmic reticulum] + PPi [endoplasmic reticulum]. (reversible) (No2), encoded by ACSL3.
- 0.0095785 prot_O14975 [extracellular] + pmet_HMR_2998_REV [endoplasmic reticulum] → (7Z,10Z,13Z,16Z)-docosatetraenoyl-CoA [endoplasmic reticulum] + AMP [endoplasmic reticulum] + PPi [endoplasmic reticulum]. (reversible) (No3), encoded by SLC27A2.
- 0.0095785 prot_P33121 [extracellular] + pmet_HMR_2998_REV [endoplasmic reticulum] → (7Z,10Z,13Z,16Z)-docosatetraenoyl-CoA [endoplasmic reticulum] + AMP [endoplasmic reticulum] + PPi [endoplasmic reticulum]. (reversible) (No4), encoded by ACSL1.
- 0.0095785 prot_Q9ULC5 [extracellular] + pmet_HMR_2998_REV [endoplasmic reticulum] → (7Z,10Z,13Z,16Z)-docosatetraenoyl-CoA [endoplasmic reticulum] + AMP [endoplasmic reticulum] + PPi [endoplasmic reticulum]. (reversible) (No5), encoded by ACSL5.
- 0.00023148 prot_O95573 [extracellular] + pmet_HMR_2998 [endoplasmic reticulum] → adrenic acid [endoplasmic reticulum] + ATP [endoplasmic reticulum] + CoA [endoplasmic reticulum]. (No2), encoded by ACSL3.
- 0.00023148 prot_O14975 [extracellular] + pmet_HMR_2998 [endoplasmic reticulum] → adrenic acid [endoplasmic reticulum] + ATP [endoplasmic reticulum] + CoA [endoplasmic reticulum]. (No3), encoded by SLC27A2.
- 0.00023148 prot_P33121 [extracellular] + pmet_HMR_2998 [endoplasmic reticulum] → adrenic acid [endoplasmic reticulum] + ATP [endoplasmic reticulum] + CoA [endoplasmic reticulum]. (No4), encoded by ACSL1.
- 0.00023148 prot_Q9ULC5 [extracellular] + pmet_HMR_2998 [endoplasmic reticulum] → adrenic acid [endoplasmic reticulum] + ATP [endoplasmic reticulum] + CoA [endoplasmic reticulum]. (No5), encoded by ACSL5.
- (9Z,12Z,15Z,18Z)-TTA + ATP + CoA → pmet_HMR_2999 in the endoplasmic reticulum. (arm), encoded by ACSL4 or ACSL3 or SLC27A2 or ACSL1 or ACSL5.
- 0.0095785 prot_O60488 [extracellular] + pmet_HMR_2999 [endoplasmic reticulum] → (9Z,12Z,15Z,18Z)-tetracosatetraenoyl-CoA [endoplasmic reticulum] + AMP [endoplasmic reticulum] + PPi [endoplasmic reticulum]. (No1), encoded by ACSL4.
- (9Z,12Z,15Z,18Z)-tetracosatetraenoyl-CoA + AMP + PPi → pmet_HMR_2999_REV in the endoplasmic reticulum. (reversible) (arm), encoded by ACSL4 or ACSL3 or SLC27A2 or ACSL1 or ACSL5.
- 0.00023148 prot_O60488 [extracellular] + pmet_HMR_2999_REV [endoplasmic reticulum] → (9Z,12Z,15Z,18Z)-TTA [endoplasmic reticulum] + ATP [endoplasmic reticulum] + CoA [endoplasmic reticulum]. (reversible) (No1), encoded by ACSL4.
- 0.00023148 prot_O95573 [extracellular] + pmet_HMR_2999_REV [endoplasmic reticulum] → (9Z,12Z,15Z,18Z)-TTA [endoplasmic reticulum] + ATP [endoplasmic reticulum] + CoA [endoplasmic reticulum]. (reversible) (No2), encoded by ACSL3.
- 0.00023148 prot_O14975 [extracellular] + pmet_HMR_2999_REV [endoplasmic reticulum] → (9Z,12Z,15Z,18Z)-TTA [endoplasmic reticulum] + ATP [endoplasmic reticulum] + CoA [endoplasmic reticulum]. (reversible) (No3), encoded by SLC27A2.
- 0.00023148 prot_P33121 [extracellular] + pmet_HMR_2999_REV [endoplasmic reticulum] → (9Z,12Z,15Z,18Z)-TTA [endoplasmic reticulum] + ATP [endoplasmic reticulum] + CoA [endoplasmic reticulum]. (reversible) (No4), encoded by ACSL1.
- 0.00023148 prot_Q9ULC5 [extracellular] + pmet_HMR_2999_REV [endoplasmic reticulum] → (9Z,12Z,15Z,18Z)-TTA [endoplasmic reticulum] + ATP [endoplasmic reticulum] + CoA [endoplasmic reticulum]. (reversible) (No5), encoded by ACSL5.
- 0.0095785 prot_O95573 [extracellular] + pmet_HMR_2999 [endoplasmic reticulum] → (9Z,12Z,15Z,18Z)-tetracosatetraenoyl-CoA [endoplasmic reticulum] + AMP [endoplasmic reticulum] + PPi [endoplasmic reticulum]. (No2), encoded by ACSL3.
- 0.0095785 prot_O14975 [extracellular] + pmet_HMR_2999 [endoplasmic reticulum] → (9Z,12Z,15Z,18Z)-tetracosatetraenoyl-CoA [endoplasmic reticulum] + AMP [endoplasmic reticulum] + PPi [endoplasmic reticulum]. (No3), encoded by SLC27A2.
- 0.0095785 prot_P33121 [extracellular] + pmet_HMR_2999 [endoplasmic reticulum] → (9Z,12Z,15Z,18Z)-tetracosatetraenoyl-CoA [endoplasmic reticulum] + AMP [endoplasmic reticulum] + PPi [endoplasmic reticulum]. (No4), encoded by ACSL1.
- 0.0095785 prot_Q9ULC5 [extracellular] + pmet_HMR_2999 [endoplasmic reticulum] → (9Z,12Z,15Z,18Z)-tetracosatetraenoyl-CoA [endoplasmic reticulum] + AMP [endoplasmic reticulum] + PPi [endoplasmic reticulum]. (No5), encoded by ACSL5.
- (6Z,9Z,12Z,15Z,18Z)-TPA + ATP + CoA → pmet_HMR_3000 in the endoplasmic reticulum. (arm), encoded by ACSL4 or ACSL3 or SLC27A2 or ACSL1 or ACSL5.
- 0.0095785 prot_O60488 [extracellular] + pmet_HMR_3000 [endoplasmic reticulum] → (6Z,9Z,12Z,15Z,18Z)-tetracosapentaenoyl-CoA [endoplasmic reticulum] + AMP [endoplasmic reticulum] + PPi [endoplasmic reticulum]. (No1), encoded by ACSL4.
- (6Z,9Z,12Z,15Z,18Z)-tetracosapentaenoyl-CoA + AMP + PPi → pmet_HMR_3000_REV in the endoplasmic reticulum. (reversible) (arm), encoded by ACSL4 or ACSL3 or SLC27A2 or ACSL1 or ACSL5.
- 0.00023148 prot_O60488 [extracellular] + pmet_HMR_3000_REV [endoplasmic reticulum] → (6Z,9Z,12Z,15Z,18Z)-TPA [endoplasmic reticulum] + ATP [endoplasmic reticulum] + CoA [endoplasmic reticulum]. (reversible) (No1), encoded by ACSL4.
- 0.00023148 prot_O95573 [extracellular] + pmet_HMR_3000_REV [endoplasmic reticulum] → (6Z,9Z,12Z,15Z,18Z)-TPA [endoplasmic reticulum] + ATP [endoplasmic reticulum] + CoA [endoplasmic reticulum]. (reversible) (No2), encoded by ACSL3.
- 0.00023148 prot_O14975 [extracellular] + pmet_HMR_3000_REV [endoplasmic reticulum] → (6Z,9Z,12Z,15Z,18Z)-TPA [endoplasmic reticulum] + ATP [endoplasmic reticulum] + CoA [endoplasmic reticulum]. (reversible) (No3), encoded by SLC27A2.
- 0.00023148 prot_P33121 [extracellular] + pmet_HMR_3000_REV [endoplasmic reticulum] → (6Z,9Z,12Z,15Z,18Z)-TPA [endoplasmic reticulum] + ATP [endoplasmic reticulum] + CoA [endoplasmic reticulum]. (reversible) (No4), encoded by ACSL1.
- 0.00023148 prot_Q9ULC5 [extracellular] + pmet_HMR_3000_REV [endoplasmic reticulum] → (6Z,9Z,12Z,15Z,18Z)-TPA [endoplasmic reticulum] + ATP [endoplasmic reticulum] + CoA [endoplasmic reticulum]. (reversible) (No5), encoded by ACSL5.
- 0.0095785 prot_O95573 [extracellular] + pmet_HMR_3000 [endoplasmic reticulum] → (6Z,9Z,12Z,15Z,18Z)-tetracosapentaenoyl-CoA [endoplasmic reticulum] + AMP [endoplasmic reticulum] + PPi [endoplasmic reticulum]. (No2), encoded by ACSL3.
- 0.0095785 prot_O14975 [extracellular] + pmet_HMR_3000 [endoplasmic reticulum] → (6Z,9Z,12Z,15Z,18Z)-tetracosapentaenoyl-CoA [endoplasmic reticulum] + AMP [endoplasmic reticulum] + PPi [endoplasmic reticulum]. (No3), encoded by SLC27A2.
- 0.0095785 prot_P33121 [extracellular] + pmet_HMR_3000 [endoplasmic reticulum] → (6Z,9Z,12Z,15Z,18Z)-tetracosapentaenoyl-CoA [endoplasmic reticulum] + AMP [endoplasmic reticulum] + PPi [endoplasmic reticulum]. (No4), encoded by ACSL1.
- 0.0095785 prot_Q9ULC5 [extracellular] + pmet_HMR_3000 [endoplasmic reticulum] → (6Z,9Z,12Z,15Z,18Z)-tetracosapentaenoyl-CoA [endoplasmic reticulum] + AMP [endoplasmic reticulum] + PPi [endoplasmic reticulum]. (No5), encoded by ACSL5.
- (4Z,7Z,10Z,13Z,16Z)-DPA + ATP + CoA → pmet_HMR_3001 in the endoplasmic reticulum. (arm), encoded by ACSL4 or ACSL3 or SLC27A2 or ACSL1 or ACSL5.
- 0.0095785 prot_O60488 [extracellular] + pmet_HMR_3001 [endoplasmic reticulum] → (4Z,7Z,10Z,13Z,16Z)-docosapentaenoyl-CoA [endoplasmic reticulum] + AMP [endoplasmic reticulum] + PPi [endoplasmic reticulum]. (No1), encoded by ACSL4.
- (4Z,7Z,10Z,13Z,16Z)-docosapentaenoyl-CoA + AMP + PPi → pmet_HMR_3001_REV in the endoplasmic reticulum. (reversible) (arm), encoded by ACSL4 or ACSL3 or SLC27A2 or ACSL1 or ACSL5.
- 0.00023148 prot_O60488 [extracellular] + pmet_HMR_3001_REV [endoplasmic reticulum] → (4Z,7Z,10Z,13Z,16Z)-DPA [endoplasmic reticulum] + ATP [endoplasmic reticulum] + CoA [endoplasmic reticulum]. (reversible) (No1), encoded by ACSL4.
- 0.00023148 prot_O95573 [extracellular] + pmet_HMR_3001_REV [endoplasmic reticulum] → (4Z,7Z,10Z,13Z,16Z)-DPA [endoplasmic reticulum] + ATP [endoplasmic reticulum] + CoA [endoplasmic reticulum]. (reversible) (No2), encoded by ACSL3.
- 0.00023148 prot_O14975 [extracellular] + pmet_HMR_3001_REV [endoplasmic reticulum] → (4Z,7Z,10Z,13Z,16Z)-DPA [endoplasmic reticulum] + ATP [endoplasmic reticulum] + CoA [endoplasmic reticulum]. (reversible) (No3), encoded by SLC27A2.
- 0.00023148 prot_P33121 [extracellular] + pmet_HMR_3001_REV [endoplasmic reticulum] → (4Z,7Z,10Z,13Z,16Z)-DPA [endoplasmic reticulum] + ATP [endoplasmic reticulum] + CoA [endoplasmic reticulum]. (reversible) (No4), encoded by ACSL1.
- 0.00023148 prot_Q9ULC5 [extracellular] + pmet_HMR_3001_REV [endoplasmic reticulum] → (4Z,7Z,10Z,13Z,16Z)-DPA [endoplasmic reticulum] + ATP [endoplasmic reticulum] + CoA [endoplasmic reticulum]. (reversible) (No5), encoded by ACSL5.
- 0.0095785 prot_O95573 [extracellular] + pmet_HMR_3001 [endoplasmic reticulum] → (4Z,7Z,10Z,13Z,16Z)-docosapentaenoyl-CoA [endoplasmic reticulum] + AMP [endoplasmic reticulum] + PPi [endoplasmic reticulum]. (No2), encoded by ACSL3.
- 0.0095785 prot_O14975 [extracellular] + pmet_HMR_3001 [endoplasmic reticulum] → (4Z,7Z,10Z,13Z,16Z)-docosapentaenoyl-CoA [endoplasmic reticulum] + AMP [endoplasmic reticulum] + PPi [endoplasmic reticulum]. (No3), encoded by SLC27A2.
- 0.0095785 prot_P33121 [extracellular] + pmet_HMR_3001 [endoplasmic reticulum] → (4Z,7Z,10Z,13Z,16Z)-docosapentaenoyl-CoA [endoplasmic reticulum] + AMP [endoplasmic reticulum] + PPi [endoplasmic reticulum]. (No4), encoded by ACSL1.
- 0.0095785 prot_Q9ULC5 [extracellular] + pmet_HMR_3001 [endoplasmic reticulum] → (4Z,7Z,10Z,13Z,16Z)-docosapentaenoyl-CoA [endoplasmic reticulum] + AMP [endoplasmic reticulum] + PPi [endoplasmic reticulum]. (No5), encoded by ACSL5.
- (11Z,14Z)-eicosadienoic acid + ATP + CoA → pmet_HMR_3002 in the endoplasmic reticulum. (arm), encoded by ACSL4 or ACSL3 or SLC27A2 or ACSL1 or ACSL5.
- 0.0095785 prot_O60488 [extracellular] + pmet_HMR_3002 [endoplasmic reticulum] → (11Z,14Z)-eicosadienoyl-CoA [endoplasmic reticulum] + AMP [endoplasmic reticulum] + PPi [endoplasmic reticulum]. (No1), encoded by ACSL4.
- (11Z,14Z)-eicosadienoyl-CoA + AMP + PPi → pmet_HMR_3002_REV in the endoplasmic reticulum. (reversible) (arm), encoded by ACSL4 or ACSL3 or SLC27A2 or ACSL1 or ACSL5.
- 0.00023148 prot_O60488 [extracellular] + pmet_HMR_3002_REV [endoplasmic reticulum] → (11Z,14Z)-eicosadienoic acid [endoplasmic reticulum] + ATP [endoplasmic reticulum] + CoA [endoplasmic reticulum]. (reversible) (No1), encoded by ACSL4.
- 0.00023148 prot_O95573 [extracellular] + pmet_HMR_3002_REV [endoplasmic reticulum] → (11Z,14Z)-eicosadienoic acid [endoplasmic reticulum] + ATP [endoplasmic reticulum] + CoA [endoplasmic reticulum]. (reversible) (No2), encoded by ACSL3.
- 0.00023148 prot_O14975 [extracellular] + pmet_HMR_3002_REV [endoplasmic reticulum] → (11Z,14Z)-eicosadienoic acid [endoplasmic reticulum] + ATP [endoplasmic reticulum] + CoA [endoplasmic reticulum]. (reversible) (No3), encoded by SLC27A2.
- 0.00023148 prot_P33121 [extracellular] + pmet_HMR_3002_REV [endoplasmic reticulum] → (11Z,14Z)-eicosadienoic acid [endoplasmic reticulum] + ATP [endoplasmic reticulum] + CoA [endoplasmic reticulum]. (reversible) (No4), encoded by ACSL1.
- 0.00023148 prot_Q9ULC5 [extracellular] + pmet_HMR_3002_REV [endoplasmic reticulum] → (11Z,14Z)-eicosadienoic acid [endoplasmic reticulum] + ATP [endoplasmic reticulum] + CoA [endoplasmic reticulum]. (reversible) (No5), encoded by ACSL5.
- 0.0095785 prot_O95573 [extracellular] + pmet_HMR_3002 [endoplasmic reticulum] → (11Z,14Z)-eicosadienoyl-CoA [endoplasmic reticulum] + AMP [endoplasmic reticulum] + PPi [endoplasmic reticulum]. (No2), encoded by ACSL3.
- 0.0095785 prot_O14975 [extracellular] + pmet_HMR_3002 [endoplasmic reticulum] → (11Z,14Z)-eicosadienoyl-CoA [endoplasmic reticulum] + AMP [endoplasmic reticulum] + PPi [endoplasmic reticulum]. (No3), encoded by SLC27A2.
- 0.0095785 prot_P33121 [extracellular] + pmet_HMR_3002 [endoplasmic reticulum] → (11Z,14Z)-eicosadienoyl-CoA [endoplasmic reticulum] + AMP [endoplasmic reticulum] + PPi [endoplasmic reticulum]. (No4), encoded by ACSL1.
- 0.0095785 prot_Q9ULC5 [extracellular] + pmet_HMR_3002 [endoplasmic reticulum] → (11Z,14Z)-eicosadienoyl-CoA [endoplasmic reticulum] + AMP [endoplasmic reticulum] + PPi [endoplasmic reticulum]. (No5), encoded by ACSL5.
- (13Z,16Z)-docosadienoic acid + ATP + CoA → pmet_HMR_3003 in the endoplasmic reticulum. (arm), encoded by ACSL4 or ACSL3 or SLC27A2 or ACSL1 or ACSL5.
- 0.0095785 prot_O60488 [extracellular] + pmet_HMR_3003 [endoplasmic reticulum] → (13Z,16Z)-docosadienoyl-CoA [endoplasmic reticulum] + AMP [endoplasmic reticulum] + PPi [endoplasmic reticulum]. (No1), encoded by ACSL4.
- (13Z,16Z)-docosadienoyl-CoA + AMP + PPi → pmet_HMR_3003_REV in the endoplasmic reticulum. (reversible) (arm), encoded by ACSL4 or ACSL3 or SLC27A2 or ACSL1 or ACSL5.
- 0.00023148 prot_O60488 [extracellular] + pmet_HMR_3003_REV [endoplasmic reticulum] → (13Z,16Z)-docosadienoic acid [endoplasmic reticulum] + ATP [endoplasmic reticulum] + CoA [endoplasmic reticulum]. (reversible) (No1), encoded by ACSL4.
- 0.00023148 prot_O95573 [extracellular] + pmet_HMR_3003_REV [endoplasmic reticulum] → (13Z,16Z)-docosadienoic acid [endoplasmic reticulum] + ATP [endoplasmic reticulum] + CoA [endoplasmic reticulum]. (reversible) (No2), encoded by ACSL3.
- 0.00023148 prot_O14975 [extracellular] + pmet_HMR_3003_REV [endoplasmic reticulum] → (13Z,16Z)-docosadienoic acid [endoplasmic reticulum] + ATP [endoplasmic reticulum] + CoA [endoplasmic reticulum]. (reversible) (No3), encoded by SLC27A2.
- 0.00023148 prot_P33121 [extracellular] + pmet_HMR_3003_REV [endoplasmic reticulum] → (13Z,16Z)-docosadienoic acid [endoplasmic reticulum] + ATP [endoplasmic reticulum] + CoA [endoplasmic reticulum]. (reversible) (No4), encoded by ACSL1.
- 0.00023148 prot_Q9ULC5 [extracellular] + pmet_HMR_3003_REV [endoplasmic reticulum] → (13Z,16Z)-docosadienoic acid [endoplasmic reticulum] + ATP [endoplasmic reticulum] + CoA [endoplasmic reticulum]. (reversible) (No5), encoded by ACSL5.
- 0.0095785 prot_O95573 [extracellular] + pmet_HMR_3003 [endoplasmic reticulum] → (13Z,16Z)-docosadienoyl-CoA [endoplasmic reticulum] + AMP [endoplasmic reticulum] + PPi [endoplasmic reticulum]. (No2), encoded by ACSL3.
- 0.0095785 prot_O14975 [extracellular] + pmet_HMR_3003 [endoplasmic reticulum] → (13Z,16Z)-docosadienoyl-CoA [endoplasmic reticulum] + AMP [endoplasmic reticulum] + PPi [endoplasmic reticulum]. (No3), encoded by SLC27A2.
- 0.0095785 prot_P33121 [extracellular] + pmet_HMR_3003 [endoplasmic reticulum] → (13Z,16Z)-docosadienoyl-CoA [endoplasmic reticulum] + AMP [endoplasmic reticulum] + PPi [endoplasmic reticulum]. (No4), encoded by ACSL1.
- 0.0095785 prot_Q9ULC5 [extracellular] + pmet_HMR_3003 [endoplasmic reticulum] → (13Z,16Z)-docosadienoyl-CoA [endoplasmic reticulum] + AMP [endoplasmic reticulum] + PPi [endoplasmic reticulum]. (No5), encoded by ACSL5.